Naphthalene degradation in Actinoplanes missouriensis 431
Subsystem of KBase model GCF_000284295.1, a genome-scale metabolic model of Actinoplanes missouriensis 431. It holds 4 reactions and 4 genes.
The model file names no subsystems; reactions are grouped by the subsystem or pathway that their identifiers have in BiGG, VMH, KEGG or MetaCyc, so a group may be only a fragment of its pathway.

1. rxn04712, EC 4.1.99.-
   Fumarate + 2-Methylnaphthalene -> Naphthyl-2-methyl-succinic acid  (cytosol)
   Genes: AMIS_RS15095 and AMIS_RS23625

2. salicylate,NADH:oxygen oxidoreductase (1-hydroxylating,decarboxylating), EC 1.14.13.1
   NADH + O2 + 2 H+ + 3-Methylsalicylate -> H2O + NAD + CO2 + 3-Methylcatechol  (cytosol)
   Genes: AMIS_RS11110 and AMIS_RS35350

3. salicylate,NADH:oxygen oxidoreductase (1-hydroxylating,decarboxylating), EC 1.14.13.1
   NADH + O2 + 2 H+ + m-Cresotic acid -> H2O + NAD + CO2 + 4-Methylcatechol  (cytosol)
   Genes: AMIS_RS11110 and AMIS_RS35350

4. salicylate,NADH:oxygen oxidoreductase (1-hydroxylating,decarboxylating), EC 1.14.13.1
   NADH + O2 + 2 H+ + 4-Hydroxymethylsalicylate -> H2O + NAD + CO2 + 4-Hydroxymethylcatechol  (cytosol)
   Genes: AMIS_RS11110 and AMIS_RS35350